One subsystem of 2702.524 (emmamglass/bacterialvaginosis_interactions), a genome-scale metabolic model of Gardnerella vaginalis: 13 reactions and 18 genes.
The model file names no subsystems; reactions are grouped by the subsystem or pathway that their identifiers have in BiGG, VMH, KEGG or MetaCyc, so a group may be only a fragment of its pathway.
Identifiers like gvh:HMPREF9231_0024 are KEGG genes, often of other species, which seem to stand in for this genome's matching genes.

1. 1,4-alpha-D-Glucan:orthophosphate alpha-D-glucosyltransferase, EC 2.4.1.1
   Amylose + Glucose-1-phosphate ⇌ Phosphate + Starch  (cytosol)
   Genes: gvh:HMPREF9231_0024 or gvg:HMPREF0421_20237 or gvh:HMPREF9231_1311 or gvg:HMPREF0421_21288 or gvg:HMPREF0421_21227 or thf:MA03_05655

2. R06088, EC 3.2.1.20, 3.2.1.26, 3.2.1.48
   H2O + Sucrose ⇌ FRUCTOSE + ALPHA-D-GLUCOSE  (cytosol)
   Genes: bfr:BF1397 or ane:AN27039_2097 or gwc:GWCH70_0704

3. maltose glucohydrolase, EC 3.2.1.20
   Maltose + H2O ⇌ 2 ALPHA-D-GLUCOSE  (cytosol)
   Genes: bfr:BF1397 or ane:AN27039_2097 or gwc:GWCH70_0704

4. Isomaltose 6-alpha-D-glucanohydrolase, EC 3.2.1.10
   Brachiose + H2O ⇌ beta-D-Glucose + ALPHA-D-GLUCOSE  (cytosol)
   Genes: gvh:HMPREF9231_0082

5. Cellobiose Glucohydrolase, EC 3.2.1.21
   CELB + H2O ⇌ 2 beta-D-Glucose  (cytosol)
   Genes: now:GBF35_11770 or noa:BKM31_32915

6. Maltose:phosphate 1-beta-D-glucosyltransferase, EC 2.4.1.8
   beta-D-Glucose 1-phosphate + ALPHA-D-GLUCOSE → Phosphate + Maltose  (cytosol)
   Genes: cale:FDN13_04460

7. Maltose alpha-D-glucosylmutase, EC 5.4.99.16
   Maltose ⇌ TRHL  (cytosol)
   Genes: gvh:HMPREF9231_1307

8. Hexokinase, EC 2.7.1.1, 2.7.1.4
   ATP + FRUCTOSE ⇌ ADP + H+ + 6-O-phosphonato-beta-D-fructofuranose  (cytosol)
   Genes: gvh:HMPREF9231_0350

9. beta-D-Glucose 1-phosphate 1,6-phosphomutase, EC 5.4.2.6
   beta-D-Glucose 1-phosphate ⇌ beta-D-Glucose 6-phosphate  (cytosol)
   Genes: aarg:Aargi30884_05980 or gvg:HMPREF0421_21248 or mbu:Mbur_1556

10. D-Glucoside glucohydrolase, EC 3.2.1.21
   D-Glucoside + H2O ⇌ ROH + D-Glucose  (cytosol)
   Genes: now:GBF35_11770 or noa:BKM31_32915

11. 1,4-beta-D-Glucan glucohydrolase, EC 3.2.1.74
   Cellohexaose + H2O ⇌ Cellopentaose + D-Glucose  (cytosol)

12. 1,4-beta-D-Glucan glucohydrolase, EC 3.2.1.74
   Cellopentaose + H2O ⇌ Cellotetraose + D-Glucose  (cytosol)

13. 1,4-beta-D-Glucan glucohydrolase, EC 3.2.1.74
   Celloheptaose + H2O ⇌ Cellohexaose + D-Glucose  (cytosol)

Subsystem: Starch and sucrose metabolism